One subsystem of bin_022 (David-Lee86/min-com-choc), a genome-scale metabolic model of an organism or community that the file does not name: 8 reactions and 9 genes.

- 2 D-alanine + ATP -> H+ + D-alanyl-D-alanine + phosphate + ADP in the cytosol. D-AlanineD-Alanine ligase (ADP-forming), no gene assigned.
- UDP-N-acetyl-α-D-muramoyl-L-alanyl-γ-D-glutamyl-meso-2,6-diaminopimelate + D-alanyl-D-alanine + ATP -> H+ + UDP-N-acetyl-α-D-muramoyl-L-alanyl-γ-D-glutamyl-meso-2,6-diaminopimeloyl-D-alanyl-D-alanine + phosphate + ADP in the cytosol. UDP-N-acetylmuramoyl-L-alanyl-D-glutamyl-meso-2,6-diaminopimelate ligase, encoded by (bin_022_contig61_50499_51320_+) or (bin_022_contig61_51354_51785_+).
- UDP-N-acetyl-α-D-glucosamine + phosphoenolpyruvate -> UDP-N-acetyl-α-D-glucosamine-enolpyruvate + phosphate in the cytosol. Phosphoenolpyruvate:UDP-N-acetyl-D-glucosamine, encoded by bin_022_contig118_4369_5625_-.
- H+ + NADPH + UDP-N-acetyl-α-D-glucosamine-enolpyruvate -> NADP+ + UDP-N-acetyl-α-D-muramate in the cytosol. UDP-N-acetylmuramate:NADP+ oxidoreductase, encoded by bin_022_contig61_58070_59602_+.
- L-alanine + UDP-N-acetyl-α-D-muramate + ATP -> H+ + UDP-N-acetyl-α-D-muramoyl-L-alanine + phosphate + ADP in the cytosol. UDP-N-acetylmuramate:L-alanine ligase (ADP-forming), encoded by bin_022_contig61_56640_58073_+.
- UDP-N-acetyl-α-D-muramoyl-L-alanine + D-glutamate + ATP -> UDP-N-acetyl-α-D-muramoyl-L-alanyl-D-glutamate + phosphate + ADP + H+ in the cytosol. UDP-N-acetylmuramoyl-L-alanine:D-glutamate ligase(ADP-forming), encoded by bin_022_contig61_53149_54378_+.
- UDP-N-acetyl-α-D-muramoyl-L-alanyl-D-glutamate + meso-diaminopimelate + ATP -> H+ + UDP-N-acetyl-α-D-muramoyl-L-alanyl-γ-D-glutamyl-meso-2,6-diaminopimelate + phosphate + ADP in the cytosol. UDP-N-acetylmuramoyl-L-alanyl-D-glutamate:meso-2,6-, encoded by (bin_022_contig61_49237_49488_+) or (bin_022_contig61_49545_49805_+).
- L-glutamate -> D-glutamate in the cytosol. L-Glutamate racemase, encoded by bin_022_contig46_261776_262240_+.

Subsystem: UDP-N-acetylmuramoyl-pentapeptide biosynthesis I (meso-diaminopimelate containing)